Mergem of draft translated to metanetx (mergem v1.1.0) (natJimenez/eukaryo_methods): stachyose degradation
Organism: an organism or community that the file does not name
6 reactions and 8 genes.
The model file names no subsystems; reactions are grouped by the subsystem or pathway that their identifiers have in BiGG, VMH, KEGG or MetaCyc, so a group may be only a fragment of its pathway.

1. alpha-galactosidase
   stachyose + H2O -> raffinose + α-D-galactopyranose  (cytosol)
   Genes: gp_EGW__ONE____ZERO____SIX____EIGHT____THREE______FOUR____SIX______ONE__ or gp_EGV__NINE____FOUR____ONE____SEVEN____THREE______FOUR____SIX______ONE__

2. galactokinase
   α-D-galactopyranose + ATP <-> H+ + α-D-galactose 1-phosphate + ADP  (cytosol)
   Genes: gp_EGW__ZERO____FOUR____SIX____SIX____ZERO______FOUR____SIX______ONE__ or gp_EGW__ONE____FOUR____FIVE____NINE____ZERO______FOUR____SIX______ONE__

3. UDP-glucose:α-D-galactose-1-phosphate uridylyltransferase
   UDP-α-D-glucose + α-D-galactose 1-phosphate <-> UDP-α-D-galactose + α-D-glucopyranose 1-phosphate  (cytosol)
   Genes: gp_EGW__ZERO____SEVEN____NINE____ZERO____ZERO______FOUR____SIX______ONE__

4. UDP-glucose 4-epimerase
   UDP-α-D-glucose <-> UDP-α-D-galactose  (cytosol)
   Genes: gp_EGV__NINE____ONE____FIVE____ONE____EIGHT______FOUR____SIX______ONE__ or gp_EGW__ZERO____FOUR____SEVEN____SEVEN____TWO______FOUR____SIX______ONE__

5. UTP-monosaccharide-1-phosphate uridylyltransferase
   H+ + α-D-galactose 1-phosphate + UTP <-> UDP-α-D-galactose + diphosphate  (cytosol)
   Genes: gp_EGW__ZERO____ZERO____THREE____FIVE____SEVEN______FOUR____SIX______ONE__

6. UTP—glucose-1-phosphate uridylyltransferase
   α-D-glucopyranose 1-phosphate + UTP + H+ <-> UDP-α-D-glucose + diphosphate  (cytosol)
   Genes: gp_EGW__ZERO____ZERO____THREE____FIVE____SEVEN______FOUR____SIX______ONE__